One subsystem of EMBL GEMs Pseudomonas stutzeri CGMCC 1 1803, a genome-scale metabolic model of Pseudomonas stutzeri CGMCC 1 1803: 6 reactions and 9 genes.
The model file names no subsystems; reactions are grouped by the subsystem or pathway that their identifiers have in BiGG, VMH, KEGG or MetaCyc, so a group may be only a fragment of its pathway.

reaction | equation | compartment | EC | gene rule | PMID
Glutamine synthetase | ATP + L-Glutamate + Ammonium -> ADP + L-Glutamine + H+ + Phosphate | cytosol | 6.3.1.2 | WP_011911591.1 or WP_013981231.1 or WP_013982698.1 | -
Glutaminase | L-Glutamine + H2O -> L-Glutamate + Ammonium | cytosol | 6.3.5.5 | WP_013981389.1 | -
Glutamate Decarboxylase | L-Glutamate + H+ -> 4-Aminobutanoate + CO2 | cytosol | 4.1.1.15 | WP_013981880.1 | -
Glutamate dehydrogenase  NAD | L-Glutamate + H2O + NAD+ -> 2-Oxoglutarate + H+ + NADH + Ammonium | cytosol | 1.4.1.4 | WP_013983015.1 | -
Glutamate dehydrogenase (NADP) | L-Glutamate + H2O + NADP+ <-> 2-Oxoglutarate + H+ + NADPH + Ammonium | cytosol | 1.4.1.4 | WP_013981835.1 | -
Glutamate synthase (NADPH) | 2-Oxoglutarate + L-Glutamine + H+ + NADPH -> 2 L-Glutamate + NADP+ | cytosol | 1.4.1.13 | WP_013981658.1 and WP_013981659.1 | -

Subsystem: Glutamate metabolism